Vitamin A metabolism in Bacillus cereus VDM053
Subsystem of AGORA2 Bacillus cereus VDM053, a genome-scale metabolic model of Bacillus cereus VDM053, version 2.01. It holds 4 reactions and 9 genes.

1. Retinol Dehydrogenase (All-Trans), EC 1.1.1.1, 1.1.1.105
   NAD+ + All-trans-Retinol ⇌ H+ + NADH + All-trans-Retinal  (cytosol)
   Genes: IKQ_RS23120 or IKQ_RS14520 or WP_016128747.1 or IKQ_RS12230 or WP_000644504.1 or WP_001158507.1

2. Retinol Isomerase (11-Cis), EC 5.2.1.7
   All-trans-Retinol ⇌ 11-cis-retinol  (cytosol)
   Genes: WP_001231042.1

3. Long-Chain-Alcohol O-Fatty-Acyltransferase, EC 2.3.1.75, 2.3.1.76, 2.3.1.135
   Palmitoyl-CoA (n-C16:0CoA) + 11-cis-retinol ⇌ 11-Cis-Retinyl-Palmitate + CoA  (cytosol)
   Genes: IKQ_RS30030 or WP_000067219.1

4. Acyl-CoA:retinol O-acyltransferase
   Acyl coenzyme A + All-trans-Retinol ⇌ Retinyl Ester + CoA + H+  (cytosol)
   Genes: IKQ_RS30030 or WP_000067219.1